One subsystem of EMBL GEMs Anaerostipes caccae DSM 14662, a genome-scale metabolic model of Anaerostipes caccae DSM 14662: 3 reactions and 1 gene.
The model file names no subsystems; reactions are grouped by the subsystem or pathway that their identifiers have in BiGG, VMH, KEGG or MetaCyc, so a group may be only a fragment of its pathway.

1. 3OXOADPt LPAREN ex RPAREN
   3-Oxoadipate [extracellular space] <-> 3-Oxoadipate [periplasm]

2. Guanine transport via diffusion (extracellular to periplasm)
   Guanine [extracellular space] <-> Guanine [periplasm]

3. 4-hydroxyphenylacetate transport via diffusion (extracellular to periplasm)
   4-Hydroxyphenylacetate [extracellular space] <-> 4-Hydroxyphenylacetate [periplasm]
   Genes: WP_006565938.1

Subsystem: Transport, Outer Membrane